# 2-Oxocarboxylic acid metabolism - Klebsiella pneumoniae subsp. rhinoscleromatis SB3432
KEGG pathway kpr01210
Organism: Klebsiella pneumoniae subsp. rhinoscleromatis SB3432 (Prokaryotes > Bacteria > Enterobacteria > Klebsiella)
Projected from a reference pathway through KEGG orthologs, so not all of it need apply to this organism.
Class: Pathway map

2-Oxocarboxylic acids, also called 2-oxo acids and alpha-keto acids, are the most elementary set of metabolites that includes pyruvate (2-oxopropanoate), 2-oxobutanoate, oxaloacetate (2-oxosuccinate) and 2-oxoglutarate. This diagram illustrates the architecture of chain extension and modification reaction modules for 2-oxocarboxylic acids. The chain extension module RM001 is a tricarboxylic pathway where acetyl-CoA derived carbon is used to extend the chain length by one. The chain modification modules RM002 (including RM032) and RM033, together with a reductive amination step (RC00006 or RC00036), generate basic and branched-chain amino acids, respectively. The modification module RM030 is used in the biosynthesis of glucosinolates, a class of plant secondary metabolites, for conversion to oxime followed by addition of thio-glucose moiety. Furthermore, the chain extension from 2-oxoadipate to 2-oxosuberate is followed by coenzyme B biosynthesis in methonogenic archaea.

Valine/isoleucine biosynthesis, pyruvate => valine / 2-oxobutanoate => isoleucine (module M00019, complete in this genome):
(1) Pyruvate => (S)-2-Acetolactate. (S)-2-Acetolactate + CO2 <=> 2 Pyruvate (R00226, EC 2.2.1.6). Catalysed by acetolactate synthase I/II/III large subunit: ilvB (KPR_0032), ilvG (KPR_0221), unnamed protein product (KPR_1009), unnamed protein product (KPR_1200), budB (KPR_3096), unnamed protein product (KPR_4624); acetolactate synthase I/III small subunit: ilvN (KPR_0033), ilvH (KPR_1011); acetolactate synthase II small subunit: ilvM (KPR_0222).
(2) (S)-2-Acetolactate <=> 3-Hydroxy-3-methyl-2-oxobutanoic acid (R05071, EC 1.1.1.86). Catalysed by ketol-acid reductoisomerase: ilvC (KPR_0227).
(3) 3-Hydroxy-3-methyl-2-oxobutanoic acid => (R)-2,3-Dihydroxy-3-methylbutanoate. (R)-2,3-Dihydroxy-3-methylbutanoate + NADP+ <=> 3-Hydroxy-3-methyl-2-oxobutanoic acid + NADPH + H+ (R04440, EC 1.1.1.86). Catalysed by ketol-acid reductoisomerase: ilvC.
Alternative to steps 2-3: (S)-2-Acetolactate => (R)-2,3-Dihydroxy-3-methylbutanoate. (R)-2,3-Dihydroxy-3-methylbutanoate + NADP+ <=> (S)-2-Acetolactate + NADPH + H+ (R04439, EC 1.1.1.86). Catalysed by ketol-acid reductoisomerase: ilvC.
(4) (R)-2,3-Dihydroxy-3-methylbutanoate => 3-Methyl-2-oxobutanoic acid. (R)-2,3-Dihydroxy-3-methylbutanoate <=> 3-Methyl-2-oxobutanoic acid + H2O (R04441, EC 4.2.1.9). Catalysed by dihydroxy-acid dehydratase: ilvD (KPR_0224).
(5) 3-Methyl-2-oxobutanoic acid <=> L-Valine. L-Valine + 2-Oxoglutarate <=> 3-Methyl-2-oxobutanoic acid + L-Glutamate (R01214, EC 2.6.1.42). Catalysed by branched-chain amino acid aminotransferase: ilvE (KPR_0223).
(6) New starting compound: 2-Oxobutanoate => (S)-2-Aceto-2-hydroxybutanoate. Pyruvate + 2-Oxobutanoate <=> (S)-2-Aceto-2-hydroxybutanoate + CO2 (R08648, EC 2.2.1.6). Catalysed by acetolactate synthase I/II/III large subunit: ilvB, ilvG, unnamed protein product, budB; acetolactate synthase I/III small subunit: ilvN, ilvH; acetolactate synthase II small subunit: ilvM.
(7) (S)-2-Aceto-2-hydroxybutanoate <=> (R)-3-Hydroxy-3-methyl-2-oxopentanoate (R05069, EC 1.1.1.86). Catalysed by ketol-acid reductoisomerase: ilvC.
(8) (R)-3-Hydroxy-3-methyl-2-oxopentanoate => (R)-2,3-Dihydroxy-3-methylpentanoate. (R)-2,3-Dihydroxy-3-methylpentanoate + NADP+ <=> (R)-3-Hydroxy-3-methyl-2-oxopentanoate + NADPH + H+ (R05068, EC 1.1.1.86). Catalysed by ketol-acid reductoisomerase: ilvC.
(9) (R)-2,3-Dihydroxy-3-methylpentanoate => (S)-3-Methyl-2-oxopentanoic acid. (R)-2,3-Dihydroxy-3-methylpentanoate <=> (S)-3-Methyl-2-oxopentanoic acid + H2O (R05070, EC 4.2.1.9). Catalysed by dihydroxy-acid dehydratase: ilvD.
(10) (S)-3-Methyl-2-oxopentanoic acid <=> L-Isoleucine. L-Isoleucine + 2-Oxoglutarate <=> (S)-3-Methyl-2-oxopentanoic acid + L-Glutamate (R02199, EC 2.6.1.42). Catalysed by branched-chain amino acid aminotransferase: ilvE.

Citrate cycle, first carbon oxidation, oxaloacetate => 2-oxoglutarate (module M00010, complete in this genome):
(1) Oxaloacetate + Acetyl-CoA => Citrate. Citrate + CoA <=> Acetyl-CoA + H2O + Oxaloacetate (R00351, EC 2.3.3.1). Catalysed by citrate synthase: cisY (KPR_3851), unnamed protein product (KPR_4079).
(2) Citrate => Isocitrate. Citrate <=> cis-Aconitate + H2O (R01325, EC 4.2.1.3). Catalysed by aconitate hydratase: acnA (KPR_2324); aconitate hydratase 2 / 2-methylisocitrate dehydratase: acnB (KPR_1053). Then: Isocitrate <=> cis-Aconitate + H2O (R01900, EC 4.2.1.3). Catalysed by aconitate hydratase: acnA; aconitate hydratase 2 / 2-methylisocitrate dehydratase: acnB. Alternatively: Citrate <=> Isocitrate (R01324, EC 4.2.1.3). Catalysed by aconitate hydratase: acnA; aconitate hydratase 2 / 2-methylisocitrate dehydratase: acnB.
(3) Isocitrate => 2-Oxoglutarate. Isocitrate + NADP+ <=> Oxalosuccinate + NADPH + H+ (R01899, EC 1.1.1.42). Catalysed by isocitrate dehydrogenase: icdA (KPR_2189). Then: Oxalosuccinate <=> 2-Oxoglutarate + CO2 (R00268, EC 1.1.1.42). Catalysed by isocitrate dehydrogenase: icdA. Alternatively: Isocitrate + NADP+ <=> 2-Oxoglutarate + CO2 + NADPH + H+ (R00267, EC 1.1.1.42). Catalysed by isocitrate dehydrogenase: icdA.

Ornithine biosynthesis, glutamate => ornithine (module M00028, complete in this genome):
(1) L-Glutamate => N-Acetyl-L-glutamate. Acetyl-CoA + L-Glutamate <=> CoA + N-Acetyl-L-glutamate (R00259, EC 2.3.1.1). Catalysed by amino-acid N-acetyltransferase: argA (KPR_1807).
(2) N-Acetyl-L-glutamate => N-Acetyl-L-glutamate 5-phosphate. ATP + N-Acetyl-L-glutamate <=> ADP + N-Acetyl-L-glutamate 5-phosphate (R02649, EC 2.7.2.8). Catalysed by acetylglutamate kinase: unnamed protein product (KPR_0206).
(3) N-Acetyl-L-glutamate 5-phosphate => N-Acetyl-L-glutamate 5-semialdehyde. N-Acetyl-L-glutamate 5-semialdehyde + Orthophosphate + NADP+ <=> N-Acetyl-L-glutamate 5-phosphate + NADPH + H+ (R03443, EC 1.2.1.38). Catalysed by N-acetyl-gamma-glutamyl-phosphate reductase: argC (KPR_0205).
(4) N-Acetyl-L-glutamate 5-semialdehyde => N-Acetylornithine. N-Acetylornithine + 2-Oxoglutarate <=> N-Acetyl-L-glutamate 5-semialdehyde + L-Glutamate (R02283, EC 2.6.1.11). Catalysed by acetylornithine/N-succinyldiaminopimelate aminotransferase: unnamed protein product (KPR_0725).
(5) N-Acetylornithine => L-Ornithine. N-Acetylornithine + H2O <=> Acetate + L-Ornithine (R00669, EC 3.5.1.16). Catalysed by acetylornithine deacetylase: argE (KPR_0204).

Leucine biosynthesis, 2-oxoisovalerate => 2-oxoisocaproate (module M00432, complete in this genome):
(1) 3-Methyl-2-oxobutanoic acid + Acetyl-CoA => alpha-Isopropylmalate. alpha-Isopropylmalate + CoA <=> Acetyl-CoA + 3-Methyl-2-oxobutanoic acid + H2O (R01213, EC 2.3.3.13). Catalysed by 2-isopropylmalate synthase: leuA (KPR_1003), leuA (KPR_1272).
(2) alpha-Isopropylmalate => (2R,3S)-3-Isopropylmalate. alpha-Isopropylmalate <=> 2-Isopropylmaleate + H2O (R03968, EC 4.2.1.33). Catalysed by 3-isopropylmalate/(R)-2-methylmalate dehydratase large subunit: leuC (KPR_1001); 3-isopropylmalate/(R)-2-methylmalate dehydratase small subunit: leuD (KPR_1000). Then: (2R,3S)-3-Isopropylmalate <=> 2-Isopropylmaleate + H2O (R04001, EC 4.2.1.33). Catalysed by 3-isopropylmalate/(R)-2-methylmalate dehydratase large subunit: leuC; 3-isopropylmalate/(R)-2-methylmalate dehydratase small subunit: leuD.
(3) (2R,3S)-3-Isopropylmalate => 4-Methyl-2-oxopentanoate. (2R,3S)-3-Isopropylmalate + NAD+ <=> (2S)-2-Isopropyl-3-oxosuccinate + NADH + H+ (R04426, EC 1.1.1.85). Catalysed by 3-isopropylmalate dehydrogenase: leuB (KPR_1002). Then: 4-Methyl-2-oxopentanoate + CO2 <=> (2S)-2-Isopropyl-3-oxosuccinate (R01652). Non-enzymatic.

Pyruvate oxidation, pyruvate => acetyl-CoA (module M00307, complete in this genome):
(1) Pyruvate + Thiamin diphosphate => 2-(alpha-Hydroxyethyl)thiamine diphosphate. Pyruvate + Thiamin diphosphate <=> 2-(alpha-Hydroxyethyl)thiamine diphosphate + CO2 (R00014, EC 1.2.4.1, 2.2.1.6). Catalysed by pyruvate dehydrogenase E1 component: aceE (KPR_1047); acetolactate synthase I/II/III large subunit: ilvB, ilvG, unnamed protein product, budB; acetolactate synthase I/III small subunit: ilvN, ilvH; acetolactate synthase II small subunit: ilvM.
(2) 2-(alpha-Hydroxyethyl)thiamine diphosphate + Enzyme N6-(lipoyl)lysine <=> [Dihydrolipoyllysine-residue acetyltransferase] S-acetyldihydrolipoyllysine + Thiamin diphosphate (R03270, EC 1.2.4.1). Catalysed by pyruvate dehydrogenase E1 component: aceE.
(3) [Dihydrolipoyllysine-residue acetyltransferase] S-acetyldihydrolipoyllysine => Acetyl-CoA + Enzyme N6-(dihydrolipoyl)lysine. Acetyl-CoA + Enzyme N6-(dihydrolipoyl)lysine <=> CoA + [Dihydrolipoyllysine-residue acetyltransferase] S-acetyldihydrolipoyllysine (R02569, EC 2.3.1.12). Catalysed by pyruvate dehydrogenase E2 component (dihydrolipoyllysine-residue acetyltransferase): aceF (KPR_1048).
Alternative to steps 1-3: Pyruvate => Acetyl-CoA. Pyruvate + CoA + NAD+ <=> Acetyl-CoA + CO2 + NADH + H+ (R00209, EC 1.2.1.104). Catalysed by pyruvate dehydrogenase E1 component: aceE; dihydrolipoyl dehydrogenase: lpdA (KPR_1049); pyruvate dehydrogenase E2 component (dihydrolipoyllysine-residue acetyltransferase): aceF. Alternatively: 2 Reduced ferredoxin + Acetyl-CoA + CO2 + 2 H+ <=> 2 Oxidized ferredoxin + Pyruvate + CoA (R01196, EC 1.2.7.1). Catalysed by pyruvate-ferredoxin/flavodoxin oxidoreductase: unnamed protein product (KPR_2889). Alternatively: Pyruvate + CoA + Oxidized flavodoxin <=> Acetyl-CoA + CO2 + Reduced flavodoxin (R10866, EC 1.2.8.1). Catalysed by pyruvate-ferredoxin/flavodoxin oxidoreductase: unnamed protein product.
(4) Enzyme N6-(dihydrolipoyl)lysine => Enzyme N6-(lipoyl)lysine. Enzyme N6-(dihydrolipoyl)lysine + NAD+ <=> Enzyme N6-(lipoyl)lysine + NADH + H+ (R07618, EC 1.8.1.4). Catalysed by dihydrolipoyl dehydrogenase: lpdA.

Isoleucine biosynthesis, pyruvate => 2-oxobutanoate (module M00535, partly present):
(1) Pyruvate => (R)-2-Methylmalate. Reaction R07399. No gene is listed for this step.
(2) (R)-2-Methylmalate => 2-Methylmaleate. (R)-2-Methylmalate <=> 2-Methylmaleate + H2O (R03896, EC 4.2.1.35). Catalysed by 3-isopropylmalate/(R)-2-methylmalate dehydratase large subunit: leuC; 3-isopropylmalate/(R)-2-methylmalate dehydratase small subunit: leuD.
(3) 2-Methylmaleate => D-erythro-3-Methylmalate. 2-Methylmaleate + H2O <=> D-erythro-3-Methylmalate (R03898, EC 4.2.1.35). Catalysed by 3-isopropylmalate/(R)-2-methylmalate dehydratase large subunit: leuC; 3-isopropylmalate/(R)-2-methylmalate dehydratase small subunit: leuD.
(4) D-erythro-3-Methylmalate => 2-Oxobutanoate. 2-Oxobutanoate + CO2 + NADH + H+ <=> D-erythro-3-Methylmalate + NAD+ (R00994, EC 1.1.1.85). Catalysed by 3-isopropylmalate dehydrogenase: leuB.

Further reactions:
4-Phospho-L-aspartate => L-Aspartate 4-semialdehyde. L-Aspartate 4-semialdehyde + Orthophosphate + NADP+ <=> 4-Phospho-L-aspartate + NADPH + H+ (R02291, EC 1.2.1.11). Catalysed by aspartate-semialdehyde dehydrogenase: unnamed protein product (KPR_5118).
L-Aspartate 4-semialdehyde => L-2,4-Diaminobutanoate. L-Glutamate + L-Aspartate 4-semialdehyde <=> 2-Oxoglutarate + L-2,4-Diaminobutanoate (R06977, EC 2.6.1.76). Catalysed by diaminobutyrate-2-oxoglutarate transaminase: dat (KPR_2428).
2-Oxoglutarate <=> L-Glutamate. L-Alanine + 2-Oxoglutarate <=> Pyruvate + L-Glutamate (R00258, EC 2.6.1.2). Catalysed by alanine-synthesizing transaminase: unnamed protein product (KPR_2026).
Links 2-Oxoglutarate + L-Phenylalanine and L-Glutamate + Phenylpyruvate. L-Phenylalanine + 2-Oxoglutarate <=> Phenylpyruvate + L-Glutamate (R00694, EC 2.6.1.1). Catalysed by aspartate aminotransferase: aspC (KPR_3623).
Links 2-Oxoglutarate + L-Tyrosine and L-Glutamate + 3-(4-Hydroxyphenyl)pyruvate. L-Tyrosine + 2-Oxoglutarate <=> 3-(4-Hydroxyphenyl)pyruvate + L-Glutamate (R00734, EC 2.6.1.1). Catalysed by aspartate aminotransferase: aspC.
2-Oxoglutarate => Succinyl-CoA. 2-Oxoglutarate + CoA + NAD+ <=> Succinyl-CoA + CO2 + NADH + H+ (R08549, EC 1.2.1.105). Catalysed by 2-oxoglutarate dehydrogenase E1 component: sucA (KPR_3846); dihydrolipoyl dehydrogenase: lpdA; 2-oxoglutarate dehydrogenase E2 component (dihydrolipoamide succinyltransferase): sucB (KPR_3845).
2-Oxoadipate => Glutaryl-CoA. 2-Oxoadipate + CoA + NAD+ <=> Glutaryl-CoA + CO2 + NADH + H+ (R01933, EC 1.2.1.-). Catalysed by dihydrolipoyl dehydrogenase: lpdA; 2-oxoglutarate dehydrogenase E2 component (dihydrolipoamide succinyltransferase): sucB.
(S)-2-Acetolactate => (R)-Acetoin. (S)-2-Acetolactate <=> (R)-Acetoin + CO2 (R02948, EC 4.1.1.5). Catalysed by acetolactate decarboxylase: budA (KPR_3095).
3-Methyl-2-oxobutanoic acid => 2-Methylpropanoyl-CoA. 3-Methyl-2-oxobutanoic acid + CoA + NAD+ <=> 2-Methylpropanoyl-CoA + CO2 + NADH + H+ (R01210, EC 1.2.1.25). Catalysed by dihydrolipoyl dehydrogenase: lpdA.
2-Oxobutanoate <=> (S)-2-Aminobutanoate. (S)-2-Aminobutanoate + 2-Oxoglutarate <=> 2-Oxobutanoate + L-Glutamate (R10991, EC 2.6.1.42). Catalysed by branched-chain amino acid aminotransferase: ilvE.
(S)-3-Methyl-2-oxopentanoic acid => (S)-2-Methylbutanoyl-CoA. (S)-3-Methyl-2-oxopentanoic acid + CoA + NAD+ <=> (S)-2-Methylbutanoyl-CoA + CO2 + NADH + H+ (R03171, EC 1.2.1.25). Catalysed by dihydrolipoyl dehydrogenase: lpdA.
Oxaloacetate <=> L-Aspartate. L-Aspartate + 2-Oxoglutarate <=> Oxaloacetate + L-Glutamate (R00355, EC 2.6.1.1). Catalysed by aspartate aminotransferase: aspC.
alpha-Isopropylmalate => (2R,3S)-3-Isopropylmalate. (2R,3S)-3-Isopropylmalate <=> alpha-Isopropylmalate (R10170, EC 4.2.1.33). Catalysed by 3-isopropylmalate/(R)-2-methylmalate dehydratase large subunit: leuC; 3-isopropylmalate/(R)-2-methylmalate dehydratase small subunit: leuD.
(2R,3S)-3-Isopropylmalate => 4-Methyl-2-oxopentanoate. (2R,3S)-3-Isopropylmalate + NAD+ <=> 4-Methyl-2-oxopentanoate + CO2 + NADH + H+ (R10052, EC 1.1.1.85). Catalysed by 3-isopropylmalate dehydrogenase: leuB.
4-Methyl-2-oxopentanoate <=> L-Leucine. L-Leucine + 2-Oxoglutarate <=> 4-Methyl-2-oxopentanoate + L-Glutamate (R01090, EC 2.6.1.42). Catalysed by branched-chain amino acid aminotransferase: ilvE.
4-Methyl-2-oxopentanoate => 3-Methylbutanoyl-CoA. 4-Methyl-2-oxopentanoate + CoA + NAD+ <=> 3-Methylbutanoyl-CoA + CO2 + NADH + H+ (R01651, EC 1.2.1.25). Catalysed by dihydrolipoyl dehydrogenase: lpdA.
2-(2'-Methylthio)ethylmalic acid <=> 3-(2'-Methylthio)ethylmalic acid (R08620, EC 4.2.1.170). Catalysed by 3-isopropylmalate/(R)-2-methylmalate dehydratase large subunit: leuC.
Links 2-Oxo-5-methylthiopentanoic acid and Homomethionine. 2-Oxo-5-methylthiopentanoic acid + L-Amino acid <=> Homomethionine + 2-Oxo acid (R08622, EC 2.6.1.-). Catalysed by branched-chain amino acid aminotransferase: ilvE.
2-(3'-Methylthio)propylmalic acid <=> 3-(3'-Methylthio)propylmalic acid (R08624, EC 4.2.1.170). Catalysed by 3-isopropylmalate/(R)-2-methylmalate dehydratase large subunit: leuC.
Links 2-Oxo-6-methylthiohexanoic acid and Dihomomethionine. 2-Oxo-6-methylthiohexanoic acid + L-Amino acid <=> Dihomomethionine + 2-Oxo acid (R08626, EC 2.6.1.-). Catalysed by branched-chain amino acid aminotransferase: ilvE.
2-(4'-Methylthio)butylmalic acid <=> 3-(4'-Methylthio)butylmalic acid (R08628, EC 4.2.1.170). Catalysed by 3-isopropylmalate/(R)-2-methylmalate dehydratase large subunit: leuC.
2-(5'-Methylthio)pentylmalic acid <=> 3-(5'-Methylthio)pentylmalic acid (R08634, EC 4.2.1.170). Catalysed by 3-isopropylmalate/(R)-2-methylmalate dehydratase large subunit: leuC.
2-(6'-Methylthio)hexylmalic acid <=> 3-(6'-Methylthio)hexylmalic acid (R08641, EC 4.2.1.170). Catalysed by 3-isopropylmalate/(R)-2-methylmalate dehydratase large subunit: leuC.
2-(7'-Methylthio)heptylmalic acid <=> 3-(7'-Methylthio)heptylmalic acid (R08645, EC 4.2.1.170). Catalysed by 3-isopropylmalate/(R)-2-methylmalate dehydratase large subunit: leuC.

Modules complete in this genome:
Valine/isoleucine biosynthesis, pyruvate => valine / 2-oxobutanoate => isoleucine (M00019)
Ornithine biosynthesis, glutamate => ornithine (M00028)
Citrate cycle, first carbon oxidation, oxaloacetate => 2-oxoglutarate (M00010)
Citrate cycle, second carbon oxidation, 2-oxoglutarate => oxaloacetate (M00011)
Leucine biosynthesis, 2-oxoisovalerate => 2-oxoisocaproate (M00432)
Pyruvate oxidation, pyruvate => acetyl-CoA (M00307)

Related pathways:
Citrate cycle (TCA cycle); Arginine biosynthesis; Alanine, aspartate and glutamate metabolism; Glycine, serine and threonine metabolism; Cysteine and methionine metabolism; Valine, leucine and isoleucine biosynthesis; Lysine biosynthesis; Lysine degradation; Pyruvate metabolism; Propanoate metabolism; Methane metabolism
